# Cardiolipin Biosynthesis CL(i-12:0/18:2(9Z,11Z)/23:0/i-24:0) (SMP0323988)

Organism: Mus musculus
Category: Metabolite Pathway / Metabolic

## Summary
Cardiolipin (CL) is an important component of the inner mitochondrial membrane where it constitutes about 20% of the total lipid composition. It is essential for the optimal function of numerous enzymes that are involved in mitochondrial energy metabolism (Wikipedia). Cardiolipin biosynthesis occurs mainly in the mitochondria, but there also exists an alternative synthesis route for CDP-diacylglycerol that takes place in the endoplasmic reticulum. This second route may supplement this pathway. All membrane-localized enzymes are coloured dark green in the image. First, dihydroxyacetone phosphate (or glycerone phosphate) from glycolysis is used by the cytosolic enzyme glycerol-3-phosphate dehydrogenase [NAD(+)] to synthesize sn-glycerol 3-phosphate. Second, the mitochondrial outer membrane enzyme glycerol-3-phosphate acyltransferase esterifies an acyl-group to the sn-1 position of sn-glycerol 3-phosphate to form 1-acyl-sn-glycerol 3-phosphate (lysophosphatidic acid or LPA). Third, the enzyme 1-acyl-sn-glycerol-3-phosphate acyltransferase converts LPA into phosphatidic acid (PA or 1,2-diacyl-sn-glycerol 3-phosphate) by esterifying an acyl-group to the sn-2 position of the glycerol backbone. PA is then transferred to the inner mitochondrial membrane to continue cardiolipin synthesis. Fourth, magnesium-dependent phosphatidate cytidylyltransferase catalyzes the conversion of PA into CDP-diacylglycerol. Fifth, CDP-diacylglycerol--glycerol-3-phosphate 3-phosphatidyltransferase synthesizes phosphatidylglycerophosphate (PGP). Sixth, phosphatidylglycerophosphatase and protein-tyrosine phosphatase dephosphorylates PGP to form phosphatidylglycerol (PG). Last, cardiolipin synthase catalyzes the synthesis of cardiolipin by transferring a phosphatidyl group from a second CDP-diacylglycerol to PG. It requires a divalent metal cation cofactor.

## Proteins
Glycerol-3-phosphate dehydrogenase [NAD(+)], cytoplasmic (Gpd1, P13707); Glycerol-3-phosphate dehydrogenase [NAD(+)], cytoplasmic (Gpd1, Q5DTS5); 1-Acyl-sn-glycerol-3-phosphate acyltransferase epsilon (Agpat5, Q9D1E8); 1-acyl-sn-glycerol-3-phosphate acyltransferase epsilon (Agpat5, Q8CGN6); Phosphatidate cytidylyltransferase 2 (Cds2, Q99L43); Phosphatidate cytidylyltransferase 2 (Cds2, Q6NSU1); CDP-diacylglycerol--glycerol-3-phosphate 3-phosphatidyltransferase, mitochondrial (Pgs1, Q8BHF7); CDP-diacylglycerol--glycerol-3-phosphate 3-phosphatidyltransferase, mitochondrial (Pgs1, Q8R4R7); Phosphatidylglycerophosphatase and protein-tyrosine phosphatase 1 (Ptpmt1, Q66GT5); Phosphatidylglycerophosphatase and protein-tyrosine phosphatase 1 (Ptpmt1, Q9D622); Glycerol-3-phosphate acyltransferase; Cardiolipin synthase

## Genes in the diagram
Gpam, Crls1

## Metabolites
(9Z,11Z)-Octadecadienoyl-CoA; CDP-DG(i-12:0/18:2(9Z,11Z)); Coenzyme A; Cytidine monophosphate; Cytidine triphosphate; Dihydroxyacetone phosphate; Glycerol 3-phosphate; Hydrogen Ion; Isododecanoyl-CoA; LysoPA(i-12:0/0:0); NAD; NADH; PA(i-12:0/18:2(9Z,11Z)); PG(16:0/16:0); PGP(i-12:0/18:2(9Z,11Z)); Phosphate; Pyrophosphate; Water

## Reactions among these elements
1. Dihydroxyacetone phosphate + NADH => Glycerol 3-phosphate + NAD; catalyst: Glycerol-3-phosphate dehydrogenase [NAD(+)], cytoplasmic (Gpd1)
2. Isododecanoyl-CoA + Glycerol 3-phosphate => Coenzyme A + LysoPA(i-12:0/0:0); catalyst: Glycerol-3-phosphate acyltransferase
3. LysoPA(i-12:0/0:0) + (9Z,11Z)-Octadecadienoyl-CoA => PA(i-12:0/18:2(9Z,11Z)) + Coenzyme A; catalyst: 1-Acyl-sn-glycerol-3-phosphate acyltransferase epsilon
4. Cytidine triphosphate + PA(i-12:0/18:2(9Z,11Z)) => Pyrophosphate + CDP-DG(i-12:0/18:2(9Z,11Z)); catalyst: Phosphatidate cytidylyltransferase 2
5. CDP-DG(i-12:0/18:2(9Z,11Z)) + Glycerol 3-phosphate => PGP(i-12:0/18:2(9Z,11Z)) + Cytidine monophosphate; catalyst: CDP-diacylglycerol--glycerol-3-phosphate 3-phosphatidyltransferase, mitochondrial

## References
PMID 3027100, PMID 3755721, PMID 3015943, PMID 1721057, PMID 16682971, PMID 16141072